Metabolic pathways - Vibrio mimicus (part 8 of 8)
KEGG pathway vmi01100
Organism: Vibrio mimicus (Prokaryotes > Bacteria > other Gammaproteobacteria > Vibrio)
Derived from the reference map by orthology, which does not show that the pathway is active here.

Further reactions:
- Phosphatidylglycerophosphate <=> Phosphatidylglycerol. Phosphatidylglycerophosphate + H2O <=> Phosphatidylglycerol + Orthophosphate (R02029, EC 3.1.3.27). Catalysed by phosphatidylglycerophosphatase B: AL543_01455.
- Cardiolipin <=> Phosphatidylglycerol. 2 Phosphatidylglycerol <=> Cardiolipin + Glycerol (R07390, EC 2.7.8.-). Catalysed by cardiolipin synthase A/B: cls (AL543_17650).
- D-Glucose 6-phosphate <=> D-Fructose 6-phosphate (R00771, EC 5.3.1.9). Catalysed by glucose-6-phosphate isomerase: AL543_10970.
- Lactosylceramide <=> Glucosylceramide. Lactosylceramide + H2O <=> Glucosylceramide + D-Galactose (R03355, EC 3.2.1.23). Catalysed by beta-galactosidase: lacZ.
- Lactosylceramide sulfate <=> Gangliotriaosylceramide-II3 sulfate. Gangliotriaosylceramide-II3 sulfate + H2O <=> Lactosylceramide sulfate + N-Acetyl-D-galactosamine (R12963, EC 3.2.1.52). Catalysed by hexosaminidase: AL543_03615, AL543_11315, AL543_12175, AL543_20420.
- Glutathione <=> Cys-Gly. Glutathione + H2O <=> Cys-Gly + L-Glutamate (R00494, EC 3.4.19.13). Catalysed by gamma-glutamyltranspeptidase / glutathione hydrolase: ggt (AL543_10070).
- Cys-Gly <=> Glycine + L-Cysteine. Cys-Gly + H2O <=> L-Cysteine + Glycine (R00899, EC 3.4.11.1, 3.4.11.2, 3.4.11.23, 3.4.13.-). Catalysed by leucyl aminopeptidase: AL543_07360; aminopeptidase N: AL543_16745; dipeptidase D: AL543_06230; PepB aminopeptidase: AL543_12990.
- Glutathione <=> (5-L-Glutamyl)-L-amino acid. Glutathione + L-Amino acid <=> Cys-Gly + (5-L-Glutamyl)-L-amino acid (R01262, EC 2.3.2.2). Catalysed by gamma-glutamyltranspeptidase / glutathione hydrolase: ggt.
- Glutathione <=> R-S-Glutathione. RX + Glutathione <=> Halide + R-S-Glutathione (R03522, EC 2.5.1.18). Catalysed by glutathione S-transferase: AL543_04205.
- R-S-Glutathione <=> R-S-Cysteinylglycine. R-S-Glutathione + H2O <=> R-S-Cysteinylglycine + L-Glutamate (R03916, EC 2.3.2.2). Catalysed by gamma-glutamyltranspeptidase / glutathione hydrolase: ggt.
- R-S-Cysteinylglycine <=> S-Substituted L-cysteine. R-S-Cysteinylglycine + H2O <=> S-Substituted L-cysteine + Glycine (R04951, EC 3.4.11.1, 3.4.11.2, 3.4.11.23, 3.4.13.-). Catalysed by leucyl aminopeptidase: AL543_07360; aminopeptidase N: AL543_16745; dipeptidase D: AL543_06230; PepB aminopeptidase: AL543_12990.
- Glutathione disulfide <=> Glutathione. 2 Glutathione + NADP+ <=> Glutathione disulfide + NADPH + H+ (R00115, EC 1.8.1.7). Catalysed by glutathione reductase (NADPH): AL543_10035.
- Glutathione disulfide <=> Glutathione. 2 Glutathione + ROOH <=> Glutathione disulfide + H2O + ROH (R12578, EC 1.11.1.27). Catalysed by glutathione-dependent peroxiredoxin: AL543_08045; glutaredoxin/glutathione-dependent peroxiredoxin: AL543_16105.
- L-Fuculose 1-phosphate <=> Glycerone phosphate. L-Fuculose 1-phosphate <=> Glycerone phosphate + (S)-Lactaldehyde (R02262, EC 4.1.2.17). Catalysed by L-fuculose-phosphate aldolase: fucA.
- Pyridoxal <=> Pyridoxal phosphate. Pyridoxal phosphate + H2O <=> Pyridoxal + Orthophosphate (R00173, EC 3.1.3.74). Catalysed by pyridoxal phosphatase: AL543_02915; sugar-phosphatase / pyridoxal phosphatase: AL543_08865.
- 4-Hydroxy-2-oxoglutarate <=> Glyoxylate. 4-Hydroxy-2-oxoglutarate <=> Pyruvate + Glyoxylate (R00470, EC 4.1.3.42). Catalysed by 2-dehydro-3-deoxyphosphogluconate aldolase / (4S)-4-hydroxy-2-oxoglutarate aldolase: AL543_01775, AL543_05785, AL543_10445.
- L-Asparagine <=> L-Aspartate. L-Asparagine + H2O <=> L-Aspartate + Ammonia (R00485, EC 3.5.1.1). Catalysed by L-asparaginase: AL543_19240; L-asparaginase / beta-aspartyl-peptidase: AL543_07880.
- L-Asparagine <=> L-Aspartate. ATP + L-Aspartate + L-Glutamine + H2O <=> AMP + Diphosphate + L-Asparagine + L-Glutamate (R00578, EC 6.3.5.4). Catalysed by asparagine synthase (glutamine-hydrolysing): asnB (AL543_14085).
- ITP <=> IDP. ITP + H2O <=> IDP + Orthophosphate (R00719, EC 3.6.1.73). Catalysed by inosine/xanthosine triphosphatase: yjjX (AL543_12630).
- ITP <=> IMP. ITP + H2O <=> IMP + Diphosphate (R00720, EC 3.6.1.66). Catalysed by XTP/dITP diphosphohydrolase: AL543_11520; nucleoside triphosphate diphosphatase: AL543_07065.
- ITP <=> IDP. ATP + IDP <=> ADP + ITP (R00722, EC 2.7.4.6). Catalysed by nucleoside-diphosphate kinase: AL543_12995.
- Ethanol <=> Acetaldehyde. Ethanol + NAD+ <=> Acetaldehyde + NADH + H+ (R00754, EC 1.1.1.1). Catalysed by acetaldehyde dehydrogenase / alcohol dehydrogenase: AL543_19445; alcohol dehydrogenase: AL543_04075.
- D-Ribose <=> D-Ribose 5-phosphate. ATP + D-Ribose <=> ADP + D-Ribose 5-phosphate (R01051, EC 2.7.1.15). Catalysed by ribokinase: AL543_02200.
- ADP-ribose <=> D-Ribose 5-phosphate. ADP-ribose + H2O <=> AMP + D-Ribose 5-phosphate (R01054, EC 3.6.1.13, 3.6.1.-). Catalysed by ADP-ribose diphosphatase: AL543_03210, AL543_06970; ADP compounds hydrolase: AL543_08450.
- Butanal <=> Butanoyl-CoA. Butanal + CoA + NAD+ <=> Butanoyl-CoA + NADH + H+ (R01172, EC 1.2.1.10). Catalysed by acetaldehyde dehydrogenase / alcohol dehydrogenase: AL543_19445.
- O-Acetyl-L-homoserine <=> L-Homocysteine. O-Acetyl-L-homoserine + Hydrogen sulfide <=> L-Homocysteine + Acetate (R01287, EC 2.5.1.49). Catalysed by O-acetylhomoserine (thiol)-lyase: AL543_00320.
- Cob(I)alamin <=> Cobamide coenzyme. ATP + Cob(I)alamin <=> Triphosphate + Cobamide coenzyme (R01492, EC 2.5.1.17). Catalysed by cob(I)alamin adenosyltransferase: cobO.
- Deoxycytidine <=> dCMP. dCMP + H2O <=> Deoxycytidine + Orthophosphate (R01664, EC 3.1.3.5, 3.1.3.89, 3.1.3.-). Catalysed by 5'-nucleotidase: AL543_04510; 5'/3'-nucleotidase: AL543_11770; 5'-deoxynucleotidase: AL543_19160; pyrimidine 5'-nucleotidase: AL543_04095; 5'-nucleotidase / UDP-sugar diphosphatase: ushA.
- Pyridoxal <=> Pyridoxamine. Pyridoxamine + H2O + Oxygen <=> Pyridoxal + Ammonia + Hydrogen peroxide (R01710, EC 1.4.3.5). Catalysed by pyridoxamine 5'-phosphate oxidase: pdxH.
- Pyridoxal <=> Pyridoxine. Pyridoxine + Oxygen <=> Pyridoxal + Hydrogen peroxide (R01711, EC 1.4.3.5). Catalysed by pyridoxamine 5'-phosphate oxidase: pdxH.
- (R)-S-Lactoylglutathione <=> (R)-Lactate. (R)-S-Lactoylglutathione + H2O <=> Glutathione + (R)-Lactate (R01736, EC 3.1.2.6). Catalysed by hydroxyacylglutathione hydrolase: AL543_15705, gloB (AL543_20535).
- O-Acetyl-L-homoserine <=> L-Homoserine. Acetyl-CoA + L-Homoserine <=> CoA + O-Acetyl-L-homoserine (R01776, EC 2.3.1.31). Catalysed by homoserine O-succinyltransferase/O-acetyltransferase: AL543_17315.
- D-Glucosamine <=> D-Glucosamine 6-phosphate. ATP + D-Glucosamine <=> ADP + D-Glucosamine 6-phosphate (R01961, EC 2.7.1.8). Catalysed by glucosamine kinase: AL543_12180.
- O-Acetyl-L-homoserine <=> L-Homocysteine. O-Acetyl-L-homoserine + Thiosulfate + Thioredoxin + H+ <=> L-Homocysteine + Sulfite + Thioredoxin disulfide + Acetate (R02026). Catalysed by cystathionine gamma-synthase: metB; O-acetylhomoserine (thiol)-lyase: AL543_00320.
- D-Mannitol 1-phosphate <=> D-Fructose 6-phosphate. D-Mannitol 1-phosphate + NAD+ <=> D-Fructose 6-phosphate + NADH + H+ (R00758, EC 1.1.1.17). Catalysed by mannitol-1-phosphate 5-dehydrogenase: AL543_00910.
- Nicotinamide-beta-riboside <=> Nicotinamide. Nicotinamide-beta-riboside + Orthophosphate <=> Nicotinamide + alpha-D-Ribose 1-phosphate (R02294, EC 2.4.2.1). Catalysed by purine-nucleoside phosphorylase: deoD.
- Nicotinamide-beta-riboside <=> Nicotinamide D-ribonucleotide. Nicotinamide D-ribonucleotide + H2O <=> Nicotinamide-beta-riboside + Orthophosphate (R02323, EC 3.1.3.5). Catalysed by 5'-nucleotidase: AL543_04510; 5'/3'-nucleotidase: AL543_11770; 5'-nucleotidase / UDP-sugar diphosphatase: ushA.
- Nicotinamide D-ribonucleotide <=> NAD+. NAD+ + H2O <=> AMP + Nicotinamide D-ribonucleotide (R00103, EC 3.6.1.22, 3.6.1.9). Catalysed by NAD+ diphosphatase: AL543_10720; nucleoside triphosphate diphosphatase: AL543_07065.
- Nicotinamide D-ribonucleotide <=> NAD+. ATP + Nicotinamide D-ribonucleotide <=> Diphosphate + NAD+ (R00137, EC 2.7.7.18). Catalysed by nicotinate-nucleotide adenylyltransferase: AL543_02755.
- Nicotinamide D-ribonucleotide <=> Nicotinate D-ribonucleotide. Nicotinamide D-ribonucleotide + H2O <=> Nicotinate D-ribonucleotide + Ammonia (R02322, EC 3.5.1.42). Catalysed by nicotinamide-nucleotide amidase: AL543_11820.
- Deoxycytidine <=> Deoxyuridine. Deoxycytidine + H2O <=> Deoxyuridine + Ammonia (R02485, EC 3.5.4.5). Catalysed by cytidine deaminase: AL543_15470.
- Deoxyuridine <=> dUMP. ATP + Deoxyuridine <=> ADP + dUMP (R02099, EC 2.7.1.21). Catalysed by thymidine kinase: AL543_15150.
- Deoxyuridine <=> dUMP. dUMP + H2O <=> Deoxyuridine + Orthophosphate (R02102, EC 3.1.3.5, 3.1.3.89, 3.1.3.-). Catalysed by 5'-nucleotidase: AL543_04510; 5'/3'-nucleotidase: AL543_11770; 5'-deoxynucleotidase: AL543_19160; pyrimidine 5'-nucleotidase: AL543_04095; 5'-nucleotidase / UDP-sugar diphosphatase: ushA.
- Deoxyuridine <=> Uracil. Deoxyuridine + Orthophosphate <=> Uracil + 2-Deoxy-D-ribose 1-phosphate (R02484, EC 2.4.2.3, 2.4.2.4, 2.4.2.1). Catalysed by uridine phosphorylase: AL543_02215, AL543_14290; thymidine phosphorylase: deoA; purine-nucleoside phosphorylase: deoD.
- (R)-S-Lactoylglutathione <=> Methylglyoxal. (R)-S-Lactoylglutathione <=> Glutathione + Methylglyoxal (R02530, EC 4.4.1.5). Catalysed by lactoylglutathione lyase: gloA (AL543_14170), AL543_19295.
- Mannitol <=> D-Mannitol 1-phosphate. Protein N(pi)-phospho-L-histidine + Mannitol <=> Protein histidine + D-Mannitol 1-phosphate (R02704, EC 2.7.1.197). Catalysed by mannitol PTS system EIICBA or EIICB component: AL543_00905.
- beta-D-Fructose 6-phosphate <=> alpha-D-Glucose 6-phosphate. alpha-D-Glucose 6-phosphate <=> beta-D-Fructose 6-phosphate (R02740, EC 5.3.1.9). Catalysed by glucose-6-phosphate isomerase: AL543_10970.
- 2-Deoxy-D-ribose 1-phosphate <=> 2-Deoxy-D-ribose 5-phosphate (R02749, EC 5.4.2.7). Catalysed by phosphopentomutase: deoB.
- 2-Deoxy-D-ribose 5-phosphate <=> D-Glyceraldehyde 3-phosphate. 2-Deoxy-D-ribose 5-phosphate <=> D-Glyceraldehyde 3-phosphate + Acetaldehyde (R01066, EC 4.1.2.4). Catalysed by deoxyribose-phosphate aldolase: AL543_06570.
- 2-Deoxy-D-ribose 5-phosphate <=> Deoxyribose. 2-Deoxy-D-ribose 5-phosphate + ADP <=> Deoxyribose + ATP (R02750, EC 2.7.1.15). Catalysed by ribokinase: AL543_02200.
- 3-Oxoacyl-[acyl-carrier protein] <=> (3R)-3-Hydroxyacyl-[acyl-carrier protein]. (3R)-3-Hydroxyacyl-[acyl-carrier protein] + NADP+ <=> 3-Oxoacyl-[acyl-carrier protein] + NADPH + H+ (R02767, EC 1.1.1.100). Catalysed by 3-oxoacyl-[acyl-carrier protein] reductase: fabG.
- (3R)-3-Hydroxyacyl-[acyl-carrier protein] <=> trans-2,3-Dehydroacyl-[acyl-carrier protein]. (3R)-3-Hydroxyacyl-[acyl-carrier protein] <=> trans-2,3-Dehydroacyl-[acyl-carrier protein] + H2O (R10208, EC 4.2.1.59). Catalysed by 3-hydroxyacyl-[acyl-carrier protein] dehydratase / trans-2-decenoyl-[acyl-carrier protein] isomerase: AL543_16695; 3-hydroxyacyl-[acyl-carrier-protein] dehydratase: fabZ.
- UDP-N-acetylmuramoyl-L-alanine <=> UDP-N-acetylmuramoyl-L-alanyl-D-glutamate. ATP + UDP-N-acetylmuramoyl-L-alanine + D-Glutamate <=> ADP + Orthophosphate + UDP-N-acetylmuramoyl-L-alanyl-D-glutamate (R02783, EC 6.3.2.9). Catalysed by UDP-N-acetylmuramoylalanine--D-glutamate ligase: AL543_06810.
- UDP-N-acetylmuramoyl-L-alanyl-gamma-D-glutamyl-L-lysine <=> UDPMurNAc(oyl-L-Ala-D-gamma-Glu-L-Lys-D-Ala-D-Ala). ATP + UDP-N-acetylmuramoyl-L-alanyl-gamma-D-glutamyl-L-lysine + D-Alanyl-D-alanine <=> ADP + Orthophosphate + UDPMurNAc(oyl-L-Ala-D-gamma-Glu-L-Lys-D-Ala-D-Ala) (R04573, EC 6.3.2.10). Catalysed by UDP-N-acetylmuramoyl-tripeptide--D-alanyl-D-alanine ligase: murF.
- UDPMurNAc(oyl-L-Ala-D-gamma-Glu-L-Lys-D-Ala-D-Ala) <=> MurAc(oyl-L-Ala-D-gamma-Glu-L-Lys-D-Ala-D-Ala)-diphospho-undecaprenol. UDPMurNAc(oyl-L-Ala-D-gamma-Glu-L-Lys-D-Ala-D-Ala) + di-trans,poly-cis-Undecaprenyl phosphate <=> UMP + MurAc(oyl-L-Ala-D-gamma-Glu-L-Lys-D-Ala-D-Ala)-diphospho-undecaprenol (R05629, EC 2.7.8.13). Catalysed by phospho-N-acetylmuramoyl-pentapeptide-transferase: AL543_06815.
- MurAc(oyl-L-Ala-D-gamma-Glu-L-Lys-D-Ala-D-Ala)-diphospho-undecaprenol <=> Undecaprenyl-diphospho-N-acetylmuramoyl-(N-acetylglucosamine)-L-alanyl-gamma-D-glutamyl-L-lysyl-D-alanyl-D-alanine. MurAc(oyl-L-Ala-D-gamma-Glu-L-Lys-D-Ala-D-Ala)-diphospho-undecaprenol + UDP-N-acetyl-alpha-D-glucosamine <=> Undecaprenyl-diphospho-N-acetylmuramoyl-(N-acetylglucosamine)-L-alanyl-gamma-D-glutamyl-L-lysyl-D-alanyl-D-alanine + UDP (R05662, EC 2.4.1.227). Catalysed by UDP-N-acetylglucosamine--N-acetylmuramyl-(pentapeptide) pyrophosphoryl-undecaprenol N-acetylglucosamine transferase: murG.
- XTP <=> Xanthosine 5'-phosphate. XTP + H2O <=> Xanthosine 5'-phosphate + Diphosphate (R02720, EC 3.6.1.66). Catalysed by XTP/dITP diphosphohydrolase: AL543_11520.
- Pantetheine <=> Pantetheine 4'-phosphate. ATP + Pantetheine <=> ADP + Pantetheine 4'-phosphate (R02971, EC 2.7.1.33). Catalysed by type I pantothenate kinase: AL543_10645.
- UDP-N-acetylmuramoyl-L-alanine <=> UDP-N-acetylmuramate. ATP + UDP-N-acetylmuramate + L-Alanine <=> ADP + Orthophosphate + UDP-N-acetylmuramoyl-L-alanine (R03193, EC 6.3.2.8). Catalysed by UDP-N-acetylmuramate--alanine ligase: AL543_06795.
- O-Acetyl-L-homoserine <=> L-Cystathionine. O-Acetyl-L-homoserine + L-Cysteine <=> L-Cystathionine + Acetate (R03217, EC 2.5.1.48). Catalysed by cystathionine gamma-synthase: metB.
- 3-Hydroxyphenylacetate <=> 3,4-Dihydroxyphenylacetate. 3-Hydroxyphenylacetate + Oxygen + NADH + H+ <=> 3,4-Dihydroxyphenylacetate + NAD+ + H2O (R03299, EC 1.14.14.9). Catalysed by flavin reductase (NADH): hpaC.
- 2',3'-Cyclic AMP <=> 3'-AMP. 2',3'-Cyclic AMP + H2O <=> 3'-AMP (R03537, EC 3.1.4.16). Catalysed by 2',3'-cyclic-nucleotide 2'-phosphodiesterase / 3'-nucleotidase: AL543_06870, cpdB (AL543_07675).
- 3'-AMP <=> Adenosine. 3'-AMP + H2O <=> Adenosine + Orthophosphate (R01562, EC 3.1.3.6). Catalysed by 2',3'-cyclic-nucleotide 2'-phosphodiesterase / 3'-nucleotidase: AL543_06870, cpdB; 5'/3'-nucleotidase: AL543_11770.
- 2',3'-Cyclic UMP <=> 3'-UMP. 2',3'-Cyclic UMP + H2O <=> 3'-UMP (R03538, EC 3.1.4.16). Catalysed by 2',3'-cyclic-nucleotide 2'-phosphodiesterase / 3'-nucleotidase: AL543_06870, cpdB.
- 3'-UMP <=> Uridine. 3'-UMP + H2O <=> Uridine + Orthophosphate (R01877, EC 3.1.3.6). Catalysed by 2',3'-cyclic-nucleotide 2'-phosphodiesterase / 3'-nucleotidase: AL543_06870, cpdB; 5'/3'-nucleotidase: AL543_11770.
- Carbamate <=> Carbamoyl phosphate. ATP + Carbamate <=> ADP + Carbamoyl phosphate (R01395, EC 6.3.5.5). Catalysed by carbamoyl-phosphate synthase large subunit: carB; carbamoyl-phosphate synthase small subunit: AL543_06735.
- L-Selenocysteine <=> L-Alanine + Hydrogen selenide. L-Selenocysteine + Reduced acceptor <=> Hydrogen selenide + L-Alanine + Acceptor (R03599, EC 4.4.1.16). Catalysed by cysteine desulfurase / selenocysteine lyase: AL543_17135.
- Glutaminyl-tRNA <=> L-Glutamine. ATP + L-Glutamine + tRNA(Gln) <=> AMP + Diphosphate + Glutaminyl-tRNA (R03652, EC 6.1.1.18). Catalysed by glutaminyl-tRNA synthetase: AL543_14110.
- Phylloquinone <=> Phylloquinol. Phylloquinone + NADH + H+ <=> Phylloquinol + NAD+ (R03816, EC 1.6.5.2). Catalysed by NAD(P)H dehydrogenase (quinone): AL543_00970, AL543_20105.
- 2',3'-Cyclic CMP <=> 3'-CMP. 2',3'-Cyclic CMP + H2O <=> 3'-CMP (R03929, EC 3.1.4.16). Catalysed by 2',3'-cyclic-nucleotide 2'-phosphodiesterase / 3'-nucleotidase: AL543_06870, cpdB.
- 3'-CMP <=> Cytidine. 3'-CMP + H2O <=> Cytidine + Orthophosphate (R02370, EC 3.1.3.6). Catalysed by 2',3'-cyclic-nucleotide 2'-phosphodiesterase / 3'-nucleotidase: AL543_06870, cpdB; 5'/3'-nucleotidase: AL543_11770.
- 3-Hydroxyisovaleryl-CoA <=> 3-Methylcrotonyl-CoA. 3-Hydroxyisovaleryl-CoA <=> 3-Methylcrotonyl-CoA + H2O (R04137, EC 4.2.1.17). Catalysed by 3-hydroxyacyl-CoA dehydrogenase / enoyl-CoA hydratase / 3-hydroxybutyryl-CoA epimerase: AL543_14355; 3-hydroxyacyl-CoA dehydrogenase / enoyl-CoA hydratase / 3-hydroxybutyryl-CoA epimerase / enoyl-CoA isomerase: fadB.
- 2-Aminoethylphosphonate <=> Phosphonoacetaldehyde. 2-Aminoethylphosphonate + Pyruvate <=> Phosphonoacetaldehyde + L-Alanine (R04152, EC 2.6.1.37). Catalysed by 2-aminoethylphosphonate-pyruvate transaminase: phnW (AL543_04115).
- Globoside <=> alpha-D-Galactosyl-(1->4)-beta-D-galactosyl-(1->4)-beta-D-glucosyl-(1<->1)-ceramide. alpha-D-Galactosyl-(1->4)-beta-D-galactosyl-(1->4)-beta-D-glucosyl-(1<->1)-ceramide + N-Acetyl-D-galactosamine <=> Globoside + H2O (R04184, EC 3.2.1.52). Catalysed by hexosaminidase: AL543_03615, AL543_11315, AL543_12175, AL543_20420.
- alpha-D-Galactosyl-(1->4)-beta-D-galactosyl-(1->4)-beta-D-glucosyl-(1<->1)-ceramide <=> Lactosylceramide. alpha-D-Galactosyl-(1->4)-beta-D-galactosyl-(1->4)-beta-D-glucosyl-(1<->1)-ceramide + H2O <=> D-Galactose + Lactosylceramide (R03618, EC 3.2.1.22). Catalysed by alpha-galactosidase: AL543_17740.
- (2S,3S)-3-Hydroxy-2-methylbutanoyl-CoA <=> 2-Methylacetoacetyl-CoA. (2S,3S)-3-Hydroxy-2-methylbutanoyl-CoA + NAD+ <=> 2-Methylacetoacetyl-CoA + NADH + H+ (R04203, EC 1.1.1.35). Catalysed by 3-hydroxyacyl-CoA dehydrogenase / enoyl-CoA hydratase / 3-hydroxybutyryl-CoA epimerase: AL543_14355; 3-hydroxyacyl-CoA dehydrogenase / enoyl-CoA hydratase / 3-hydroxybutyryl-CoA epimerase / enoyl-CoA isomerase: fadB.
- (2S,3S)-3-Hydroxy-2-methylbutanoyl-CoA <=> 2-Methylbut-2-enoyl-CoA. (2S,3S)-3-Hydroxy-2-methylbutanoyl-CoA <=> 2-Methylbut-2-enoyl-CoA + H2O (R04204, EC 4.2.1.17). Catalysed by 3-hydroxyacyl-CoA dehydrogenase / enoyl-CoA hydratase / 3-hydroxybutyryl-CoA epimerase: AL543_14355; 3-hydroxyacyl-CoA dehydrogenase / enoyl-CoA hydratase / 3-hydroxybutyryl-CoA epimerase / enoyl-CoA isomerase: fadB.
- N-Acetyl-D-galactosaminyl-(N-acetylneuraminyl)-D-galactosyl-D-glucosylceramide <=> GM3. N-Acetyl-D-galactosaminyl-(N-acetylneuraminyl)-D-galactosyl-D-glucosylceramide + H2O <=> GM3 + N-Acetyl-D-galactosamine (R04586, EC 3.2.1.52). Catalysed by hexosaminidase: AL543_03615, AL543_11315, AL543_12175, AL543_20420.
- L-Selenocysteine <=> L-Selenocystathionine. O-Phosphorylhomoserine + L-Selenocysteine <=> L-Selenocystathionine + Orthophosphate (R04944, EC 2.5.1.48). Catalysed by cystathionine gamma-synthase: metB.
- L-Selenocystathionine <=> Selenohomocysteine. L-Selenocystathionine + H2O <=> Selenohomocysteine + Ammonia + Pyruvate (R04941, EC 4.4.1.13). Catalysed by cysteine-S-conjugate beta-lyase: AL543_17655.
- Selenohomocysteine <=> L-Selenomethionine. Selenohomocysteine + 5-Methyltetrahydropteroyltri-L-glutamate <=> L-Selenomethionine + Tetrahydropteroyltri-L-glutamate (R09365, EC 2.1.1.13, 2.1.1.14). Catalysed by 5-methyltetrahydrofolate--homocysteine methyltransferase: AL543_11095; 5-methyltetrahydropteroyltriglutamate--homocysteine methyltransferase: AL543_00025, metE.
- L-Selenomethionine <=> Selenomethionyl-tRNA(Met). ATP + L-Selenomethionine + tRNA(Met) <=> AMP + Diphosphate + Selenomethionyl-tRNA(Met) (R04773, EC 6.1.1.10). Catalysed by methionyl-tRNA synthetase: metG (AL543_14300).
- L-Selenocysteine <=> L-Selenocystathionine. O-Succinyl-L-homoserine + L-Selenocysteine <=> L-Selenocystathionine + Succinate (R04946, EC 2.5.1.48). Catalysed by cystathionine gamma-synthase: metB.
- GA2 <=> Lactosylceramide. GA2 + H2O <=> Lactosylceramide + N-Acetyl-D-galactosamine (R03492, EC 3.2.1.52). Catalysed by hexosaminidase: AL543_03615, AL543_11315, AL543_12175, AL543_20420.
- 2',3'-Cyclic GMP <=> Guanosine 3'-phosphate. 2',3'-Cyclic GMP + H2O <=> Guanosine 3'-phosphate (R05135, EC 3.1.4.16). Catalysed by 2',3'-cyclic-nucleotide 2'-phosphodiesterase / 3'-nucleotidase: AL543_06870, cpdB.
- Guanosine 3'-phosphate <=> Guanosine. Guanosine 3'-phosphate + H2O <=> Guanosine + Orthophosphate (R02148, EC 3.1.3.6). Catalysed by 2',3'-cyclic-nucleotide 2'-phosphodiesterase / 3'-nucleotidase: AL543_06870, cpdB; 5'/3'-nucleotidase: AL543_11770.
- trans-3-Chloroallyl aldehyde <=> trans-3-Chloro-2-propene-1-ol. trans-3-Chloro-2-propene-1-ol + NAD+ <=> trans-3-Chloroallyl aldehyde + NADH + H+ (R05233, EC 1.1.1.1). Catalysed by acetaldehyde dehydrogenase / alcohol dehydrogenase: AL543_19445; alcohol dehydrogenase: AL543_04075.
- cis-3-Chloroallyl aldehyde <=> cis-3-Chloro-2-propene-1-ol. cis-3-Chloro-2-propene-1-ol + NAD+ <=> cis-3-Chloroallyl aldehyde + NADH + H+ (R05234, EC 1.1.1.1). Catalysed by acetaldehyde dehydrogenase / alcohol dehydrogenase: AL543_19445; alcohol dehydrogenase: AL543_04075.
- Reduced riboflavin <=> Riboflavin. Reduced riboflavin + NADP+ <=> Riboflavin + NADPH + H+ (R05707, EC 1.5.1.41). Catalysed by NAD(P)H-flavin reductase: AL543_10575.
- L-Allothreonine <=> Glycine. L-Allothreonine <=> Glycine + Acetaldehyde (R06171, EC 4.1.2.48). Catalysed by threonine aldolase: AL543_03205.
- N-Acetyl-D-galactosamine <=> N-Acetyl-D-galactosamine 6-phosphate. N-Acetyl-D-galactosamine + Protein N(pi)-phospho-L-histidine <=> N-Acetyl-D-galactosamine 6-phosphate + Protein histidine (R08366, EC 2.7.1.-). Catalysed by N-acetylgalactosamine PTS system EIIA component: AL543_14645; N-acetylgalactosamine PTS system EIIB component: AL543_14630; N-acetylgalactosamine PTS system EIIC component: AL543_14635; N-acetylgalactosamine PTS system EIID component: AL543_14640.
- N-Acetyl-D-galactosamine 6-phosphate <=> D-Galactosamine 6-phosphate. N-Acetyl-D-galactosamine 6-phosphate + H2O <=> D-Galactosamine 6-phosphate + Acetate (R05168, EC 3.5.1.-). Catalysed by N-acetylgalactosamine-6-phosphate deacetylase: nagA (AL543_14650).
- D-Galactosamine <=> D-Galactosamine 6-phosphate. D-Galactosamine + Protein N(pi)-phospho-L-histidine <=> D-Galactosamine 6-phosphate + Protein histidine (R08367, EC 2.7.1.-). Catalysed by N-acetylgalactosamine PTS system EIIA component: AL543_14645.
- FADH2 <=> FAD. FADH2 + NAD+ <=> FAD + NADH + H+ (R09748, EC 1.5.1.36). Catalysed by flavin reductase (NADH): hpaC.
- Reduced riboflavin <=> Riboflavin. Reduced riboflavin + NAD+ <=> Riboflavin + NADH + H+ (R09750, EC 1.5.1.36, 1.5.1.41). Catalysed by flavin reductase (NADH): hpaC; NAD(P)H-flavin reductase: AL543_10575.
- (S)-2-Aminobutanoate <=> 2-Oxobutanoate. (S)-2-Aminobutanoate + 2-Oxoglutarate <=> 2-Oxobutanoate + L-Glutamate (R10991, EC 2.6.1.42). Catalysed by branched-chain amino acid aminotransferase: AL543_09665.
- (S)-2-Aminobutanoate <=> gamma-L-Glutamyl-L-2-aminobutyrate. ATP + L-Glutamate + (S)-2-Aminobutanoate <=> ADP + Orthophosphate + gamma-L-Glutamyl-L-2-aminobutyrate (R10993, EC 6.3.2.2). Catalysed by glutamate---cysteine ligase: AL543_11920.
- gamma-L-Glutamyl-L-2-aminobutyrate <=> Ophthalmate. ATP + gamma-L-Glutamyl-L-2-aminobutyrate + Glycine <=> ADP + Orthophosphate + Ophthalmate (R10994, EC 6.3.2.3). Catalysed by glutathione synthase: AL543_11580.
- Oxamate <=> Oxalate. Oxamate + H2O <=> Oxalate + Ammonia (R11617, EC 3.5.1.126). Catalysed by oxamate amidohydrolase: AL543_04450.
- Acyl-[acyl-carrier protein] <=> Acyl phosphate. Acyl-[acyl-carrier protein] + Orthophosphate <=> Acyl phosphate + Acyl-carrier protein (R12240, EC 2.3.1.274). Catalysed by phosphate acyltransferase: AL543_19395.
- Acyl-[acyl-carrier protein] + Malonyl-[acyl-carrier protein] <=> 3-Oxoacyl-[acyl-carrier protein] + CO2 + Acyl-carrier protein (R02768, EC 2.3.1.179, 2.3.1.41). Catalysed by 3-oxoacyl-[acyl-carrier-protein] synthase I: AL543_19845; 3-oxoacyl-[acyl-carrier-protein] synthase II: AL543_19370.

Other genes on the map:
- ccoN (AL543_16645): cytochrome-c oxidase, cbb3-type subunit I [K00404; EC 7.1.1.9]
- ccoO (AL543_16640): cytochrome-c oxidase, cbb3-type subunit II [K00405]
- ccoP (AL543_16630): cytochrome-c oxidase, cbb3-type subunit III [K00406]
- AL543_16635: CcoQ/FixQ family Cbb3-type cytochrome c oxidase assembly chaperone [K00407]
- petA (AL543_12000): ubiquinol-cytochrome c reductase iron-sulfur subunit [K00411; EC 7.1.1.8]
- AL543_12005: cytochrome bc complex cytochrome b subunit [K00412]
- AL543_12010: cytochrome c1 [K00413]
- AL543_18330: cytochrome bd-I oxidase subunit CydX [K00424; EC 7.1.1.7]
- AL543_21845: cytochrome bd-I oxidase subunit CydX [K00424; EC 7.1.1.7]
- atpA (AL543_09470): F0F1 ATP synthase subunit alpha [K02111; EC 7.1.2.2, 7.2.2.1]
- atpD (AL543_09460): F0F1 ATP synthase subunit beta [K02112; EC 7.1.2.2, 7.2.2.1]
- AL543_09475: F0F1 ATP synthase subunit delta [K02113]
- atpC (AL543_09455): ATP synthase epsilon chain [K02114]
- AL543_09465: F0F1 ATP synthase subunit gamma [K02115]
- AL543_02960: L-fucose mutarotase [K02431; EC 5.1.3.29]
- AL543_01905: glucosamine-6-phosphate deaminase [K02564; EC 3.5.99.6]
- waaF (AL543_10275): lipopolysaccharide heptosyltransferase II [K02843; EC 2.4.99.24]
- torC (AL543_17760): pentaheme c-type cytochrome TorC [K03532]
- AL543_17900: molecular chaperone TorD [K03533]
- AL543_06830: peptidoglycan glycosyltransferase FtsI [K03587; EC 3.4.16.4]
- AL543_18590: FAD-dependent oxidoreductase [K03885; EC 1.6.5.9]
- mrcB (AL543_12120): penicillin-binding protein 1B [K05365; EC 2.4.99.28, 3.4.16.4]
- AL543_08035: penicillin-binding protein 1A [K05366; EC 2.4.99.28, 3.4.16.4]
- mrdA (AL543_13890): penicillin-binding protein 2 [K05515; EC 3.4.16.4]
- AL543_05700: D-alanyl-D-alanine carboxypeptidase [K07258; EC 3.4.16.4]
- AL543_13875: D-alanyl-D-alanine carboxypeptidase [K07258; EC 3.4.16.4]
- AL543_12270: serine-type D-Ala-D-Ala carboxypeptidase [K07259; EC 3.4.16.4, 3.4.21.-]
- AL543_12395: SCP2 domain-containing protein [K24843]

Modules complete in this genome:
- Valine/isoleucine biosynthesis, pyruvate => valine / 2-oxobutanoate => isoleucine (M00019)
- Serine biosynthesis, glycerate-3P => serine (M00020)
- Cysteine biosynthesis, serine => cysteine (M00021)
- Shikimate pathway, phosphoenolpyruvate + erythrose-4P => chorismate (M00022)
- Tryptophan biosynthesis, chorismate => tryptophan (M00023)
- Phenylalanine biosynthesis, chorismate => phenylpyruvate => phenylalanine (M00024)
- Tyrosine biosynthesis, chorismate => HPP => tyrosine (M00025)
- Riboflavin biosynthesis, plants and bacteria, GTP => riboflavin/FMN/FAD (M00125)
- Fumarate reductase, prokaryotes (M00150)
- Histidine biosynthesis, PRPP => histidine (M00026)
- Ornithine biosynthesis, glutamate => ornithine (M00028)
- Thiamine biosynthesis, prokaryotes, AIR (+ DXP/tyrosine) => TMP/TPP (M00127)
- De novo purine biosynthesis, PRPP + glutamine => IMP (M00048)
- Adenine ribonucleotide biosynthesis, IMP => ADP,ATP (M00049)
- Guanine ribonucleotide biosynthesis, IMP => GDP,GTP (M00050)
- De novo pyrimidine biosynthesis, glutamine (+ PRPP) => UMP (M00051)
- Pyrimidine ribonucleotide biosynthesis, UMP => UDP/UTP,CDP/CTP (M00052)
- Cytochrome c oxidase, cbb3-type (M00156)
- Ectoine biosynthesis, aspartate => ectoine (M00033)
- Deoxyribonucleotide biosynthesis, ADP/GDP/CDP/UDP => dATP/dGTP/dCTP/dUTP (M00053)
- beta-Oxidation, acyl-CoA synthesis (M00086)
- KDO2-lipid A biosynthesis, Raetz pathway, LpxL-LpxM type (M00060)
- Glucuronate degradation, glucuronate => pyruvate + glyceraldehyde-3P (M00061)
- CMP-KDO biosynthesis, ribulose-5P => CMP-KDO (M00063)
- ADP-LDmanHep biosynthesis, sedoheptulose-7P => ADP-LDmanHep (M00064)
- C1-unit interconversion, prokaryotes (M00140)
- Cytochrome bd ubiquinol oxidase (M00153)
- Tyrosine degradation, tyrosine => homogentisate (M00044)
- Histidine degradation, histidine => N-formiminoglutamate => glutamate (M00045)
- Succinate dehydrogenase, prokaryotes (M00149)
- Citrate cycle, first carbon oxidation, oxaloacetate => 2-oxoglutarate (M00010)
- Citrate cycle, second carbon oxidation, 2-oxoglutarate => oxaloacetate (M00011)
- Glyoxylate cycle (M00012)
- Glycolysis, core module involving three-carbon compounds (M00002)
- Gluconeogenesis, oxaloacetate => fructose-6P (M00003)
- Pentose phosphate pathway (Pentose phosphate cycle) (M00004)
- PRPP biosynthesis, ribose-5P => PRPP (M00005)
- Pentose phosphate pathway, oxidative phase, glucose-6P => ribulose-5P (M00006)
- NAD biosynthesis, aspartate => quinolinate => NAD (M00115)
- Menaquinone biosynthesis, chorismate (+ polyprenyl-PP) => menaquinol (M00116)
- Ubiquinone biosynthesis, prokaryotes, chorismate (+ polyprenyl-PP) => ubiquinol (M00117)
- Glutathione biosynthesis, glutamate => glutathione (M00118)
- Pentose phosphate pathway, non-oxidative phase, fructose-6P => ribose-5P (M00007)
- Entner-Doudoroff pathway, glucose-6P => glyceraldehyde-3P + pyruvate (M00008)
- Citrate cycle (TCA cycle, Krebs cycle) (M00009)
- Proline biosynthesis, glutamate => proline (M00015)
- Lysine biosynthesis, succinyl-DAP pathway, aspartate => lysine (M00016)
- Methionine biosynthesis, aspartate => homoserine => methionine (M00017)
- Threonine biosynthesis, aspartate => homoserine => threonine (M00018)
- Coenzyme A biosynthesis, pantothenate => CoA (M00120)
- Heme biosynthesis, plants and bacteria, glutamate => heme (M00121)
- Cobalamin biosynthesis, cobyrinate a,c-diamide => cobalamin (M00122)
- Biotin biosynthesis, pimeloyl-ACP/CoA => biotin (M00123)
- Pyridoxal phosphate biosynthesis, erythrose-4P => pyridoxal-P (M00124)
- Assimilatory sulfate reduction, sulfate => H2S (M00176)
- Homoprotocatechuate degradation, homoprotocatechuate => 2-oxohept-3-enedioate (M00533)
- Cytochrome bc1 complex respiratory unit (M00151)
- Ascorbate degradation, ascorbate => D-xylulose-5P (M00550)
- Glycine cleavage system (M00621)
- Galactose degradation, Leloir pathway, galactose => alpha-D-glucose-1P (M00632)
- UDP-Gal biosynthesis, Gal => UDP-Gal (M00554)
- Isoleucine biosynthesis, threonine => 2-oxobutanoate => isoleucine (M00570)
- F-type ATPase, prokaryotes and chloroplasts (M00157)
- Phosphate acetyltransferase-acetate kinase pathway, acetyl-CoA => acetate (M00579)
- Leucine biosynthesis, 2-oxoisovalerate => 2-oxoisocaproate (M00432)
- Fatty acid biosynthesis, initiation (M00082)
- Fatty acid biosynthesis, elongation (M00083)
- CAM (Crassulacean acid metabolism), dark (M00168)
- Pyruvate oxidation, pyruvate => acetyl-CoA (M00307)
- beta-Oxidation (M00087)
- Phosphatidylethanolamine (PE) biosynthesis, PA => PS => PE (M00093)
- Arginine biosynthesis, ornithine => arginine (M00844)
- Glycogen biosynthesis, glucose-1P => glycogen/starch (M00854)
- Lipoic acid biosynthesis, plants and bacteria, octanoyl-ACP => dihydrolipoyl-E2/H (M00881)
- Molybdenum cofactor biosynthesis, GTP => molybdenum cofactor (M00880)
- Proline degradation, proline => glutamate (M00970)
- UDP-GlcNAc biosynthesis, prokaryotes, Fru-6P => UDP-GlcNAc (M00909)
- Aerobactin biosynthesis, lysine => aerobactin (M00918)
- Ubiquinone biosynthesis, O2-independent, prokaryotes, chorismate (+ polyprenyl-PP) => ubiquinol (M00989)
- UDP-MurNAc biosynthesis, Fru-6P => UDP-MurNAc (M00995)
- PreQ1 biosynthesis, GTP => 7-Aminomethyl-7-deazaguanine (M00988)
- UDP-ManNAcA biosynthesis, UDP-GlcNAc => UDP-ManNAcA (M01014)
- Methylcitrate cycle (M00982)
